Salmonella enterica serotype O:54 O antigen biosynthesis in an organism or community that the file does not name
Subsystem of TRUNC_070 (petemeng/metagenomics-best-practices), a genome-scale metabolic model of an organism or community that the file does not name. It holds 3 reactions and 1 gene.

1. UDP-N-acetyl-D-glucosamine 2-epimerase, EC 5.1.3.14
   H2O + UDP-N-acetylglucosamine => UDP + N-Acetyl-D-mannosamine  (cytosol)

2. UDP-N-acetyl-D-glucosamine 2-epimerase, EC 5.1.3.14
   UDP-N-acetylglucosamine <=> UDP-N-acetyl-D-mannosamine  (cytosol)
   Genes: TRUNC_070__k141_21924_35

3. N-acetyl-D-mannosamine N-acetylmannosaminohydrolase, EC 5.1.3.14
   H2O + UDP-N-acetyl-D-mannosamine => UDP + N-Acetyl-D-mannosamine  (cytosol)
   Genes: TRUNC_070__k141_21924_35